Cardiolipin Biosynthesis CL(i-13:0/14:0/i-22:0/i-24:0) (SMP0677718)

Organism: Rattus norvegicus
Category: Metabolite Pathway / Metabolic
Propagated by homology from SMP0231638

Summary
Cardiolipin (CL) is an important component of the inner mitochondrial membrane where it constitutes about 20% of the total lipid composition. It is essential for the optimal function of numerous enzymes that are involved in mitochondrial energy metabolism (Wikipedia). Cardiolipin biosynthesis occurs mainly in the mitochondria, but there also exists an alternative synthesis route for CDP-diacylglycerol that takes place in the endoplasmic reticulum. This second route may supplement this pathway. All membrane-localized enzymes are coloured dark green in the image. First, dihydroxyacetone phosphate (or glycerone phosphate) from glycolysis is used by the cytosolic enzyme glycerol-3-phosphate dehydrogenase [NAD(+)] to synthesize sn-glycerol 3-phosphate. Second, the mitochondrial outer membrane enzyme glycerol-3-phosphate acyltransferase esterifies an acyl-group to the sn-1 position of sn-glycerol 3-phosphate to form 1-acyl-sn-glycerol 3-phosphate (lysophosphatidic acid or LPA). Third, the enzyme 1-acyl-sn-glycerol-3-phosphate acyltransferase converts LPA into phosphatidic acid (PA or 1,2-diacyl-sn-glycerol 3-phosphate) by esterifying an acyl-group to the sn-2 position of the glycerol backbone. PA is then transferred to the inner mitochondrial membrane to continue cardiolipin synthesis. Fourth, magnesium-dependent phosphatidate cytidylyltransferase catalyzes the conversion of PA into CDP-diacylglycerol. Fifth, CDP-diacylglycerol--glycerol-3-phosphate 3-phosphatidyltransferase synthesizes phosphatidylglycerophosphate (PGP). Sixth, phosphatidylglycerophosphatase and protein-tyrosine phosphatase dephosphorylates PGP to form phosphatidylglycerol (PG). Last, cardiolipin synthase catalyzes the synthesis of cardiolipin by transferring a phosphatidyl group from a second CDP-diacylglycerol to PG. It requires a divalent metal cation cofactor.

References
PMID 15057822, PMID 22673903, PMID 15489334, PMID 15632090